One subsystem of AGORA2 Streptococcus agalactiae CCUG 17336, a genome-scale metabolic model of Streptococcus agalactiae CCUG 17336, version 2.01: 4 reactions and 6 genes.

- Nicotinamide adenine dinucleotide + All-trans-Retinol <=> proton + Nicotinamide adenine dinucleotide - reduced + All-trans-Retinal in the cytosol. Retinol Dehydrogenase (All-Trans) (EC 1.1.1.1, 1.1.1.105), encoded by SAG0050_RS117165 or SAG0050_RS117170 or QOR44_RS07990.
- All-trans-Retinol <=> 11-cis-retinol in the cytosol. Retinol Isomerase (11-Cis) (EC 5.2.1.7), encoded by tpiA.
- Palmitoyl-CoA (n-C16:0CoA) + 11-cis-retinol <=> 11-Cis-Retinyl-Palmitate + Coenzyme A in the cytosol. Long-Chain-Alcohol O-Fatty-Acyltransferase (EC 2.3.1.75, 2.3.1.76, 2.3.1.135), encoded by WP_032456148.1 or SAG0050_RS112165.
- Acyl coenzyme A + All-trans-Retinol <=> Retinyl Ester + Coenzyme A + proton in the cytosol. Acyl-CoA:retinol O-acyltransferase, encoded by WP_032456148.1 or SAG0050_RS112165.

Genes: WP_032456148.1, SAG0050_RS112165, SAG0050_RS117165, SAG0050_RS117170, QOR44_RS07990, tpiA

Subsystem: Vitamin A metabolism